One subsystem of AGORA2 Staphylococcus aureus M0415, a genome-scale metabolic model of Staphylococcus aureus M0415, version 2.01: 3 reactions and 1 gene.

- 4-Hydroxymethylsalicylate + 2 proton + Nicotinamide adenine dinucleotide - reduced + O2 → 4-Hydroxymethylcatechol + Carbon dioxide + Water + Nicotinamide adenine dinucleotide in the cytosol. salicylate,NADH:oxygen oxidoreductase (EC 1.14.13.1), encoded by B963_RS05320.
- 2 proton + m-Cresotic acid + Nicotinamide adenine dinucleotide - reduced + O2 → 4-Methylcatechol + Carbon dioxide + Water + Nicotinamide adenine dinucleotide in the cytosol. salicylate,NADH:oxygen oxidoreductase (EC 1.14.13.1), encoded by B963_RS05320.
- 3-Methylsalicylate + 2 proton + Nicotinamide adenine dinucleotide - reduced + O2 → 3-Methylcatechol + Carbon dioxide + Water + Nicotinamide adenine dinucleotide in the cytosol. salicylate,NADH:oxygen oxidoreductase (EC 1.14.13.1), encoded by B963_RS05320.

Subsystem: Naphthalene degradation